azo_vine (PNNL-CompBio/CONCERTO): Extracellular exchange
Organism: an organism or community that the file does not name
328 reactions and 5 genes.

1. Malonyl-ACP transferase, EC 2.3.1.187
   Acetyl-ACP + Malonate => Acetate + Malonyl-[acyl-carrier protein]  (cytosol)
   Genes: Avin_10280

2. 4-Methyl-2-oxopentanoate:lipoamide oxidoreductase(decarboxylating and acceptor-2-methylpropanoylating), EC 1.2.4.4
   H+ + 4-Methyl-2-oxopentanoate + Lipoamide <=> CO2 + S-(3-Methylbutanoyl)-dihydrolipoamide  (cytosol)
   Genes: Avin_10770

3. 3-Methyl-2-oxopentanoate:lipoamide oxidoreductase(decarboxylating and acceptor-2-methylpropanoylating), EC 1.2.4.4
   H+ + (S)-3-Methyl-2-oxopentanoate + Lipoamide <=> CO2 + S-(2-Methylbutanoyl)-dihydrolipoamide  (cytosol)
   Genes: Avin_10780

4. Enolase-phosphatase E1, EC 3.1.3.77
   H2O + 2,3-diketo-5-methylthio-1-phosphopentane => Phosphate + 1,2-Dihydroxy-5-(methylthio)pent-1-en-3-one  (cytosol)
   Genes: Avin_23800

5. UDP-N-acetylglucosamine 4-epimerase, EC 5.1.3.2, 5.1.3.7
   UDP-N-acetyl-D-glucosamine => UDP-N-acetyl-D-galactosamine  (cytosol)
   Genes: Avin_44630

6. 3-Methyl-2-oxobutanoate:lipoamide oxidoreductase(decarboxylating and acceptor-2-methylpropanoylating), EC 1.2.4.4
   H+ + 3-Methyl-2-oxobutanoate + Lipoamide <=> CO2 + S-(2-Methylpropanoyl)-dihydrolipoamide  (cytosol)
   Genes: Avin_10780

Boundary reactions, extracellular space, leaves the system: Cellobiose; Choline; Adenine; 4-Aminobutanoate; Acetate; 2-Oxoglutarate; L-Alanine; L-Aspartate; Cytidine; Deoxycytidine; Fumarate; Guanine; L-Methionine Sulfoxide; L-Carnitine; D-Gluconate; L-Glutamine; Glycerol; D-Mannose; D-Ribose; D-Sorbitol; Uracil; Xanthine; CO2; Hypoxanthine; L-Lactate; Nitrate; Ornithine; Pyruvate; Succinate; Thymidine; Biotin; Spermidine; Thymine; Xanthosine; Allantoin; Deoxyguanosine; L-Arabinose; D-Fructose; D-Galactose; D-Xylose; Deoxyuridine; Formate; Hydrogen; L-Lysine; L-Serine; Thiamin; Deoxyinosine; FMN; Oxidized glutathione; Acetaldehyde; Melibiose; Sucrose; Trimethylamine N-oxide; Meso-2,6-Diaminoheptanedioate; N-Acetylneuraminate; AMP; Dihydroxyacetone; L-Fucose; D-Glyceraldehyde; L-Rhamnose; Tetradecanoate (n-C14:0); Glycolate; D-Glucose 6-phosphate; 2-Dehydro-3-deoxy-D-gluconate; D-Galactarate; L-Idonate; Indole; 3-hydroxycinnamic acid; D-Galacturonate; Butyrate (n-C4:0); Cob(I)alamin; Gamma-butyrobetaine; Trimethylamine; Maltotriose; Hexadecenoate (n-C16:1); NMN; Urea; D-Fructose 6-phosphate; D-Lactate; Tetradecenoate (n-C14:1); Hydrogen sulfide; Reduced glutathione; D-Methionine; L-tartrate; Taurine; Maltopentaose; D-Glucuronate; S-Methyl-L-methionine; Acetoacetate; Adenosine; Inosine; Glycerol 3-phosphate; Lactose; Nicotinate; Octadecanoate (n-C18:0); Deoxyadenosine; D-Serine; D-Glucosamine 6-phosphate; 1,5-Diaminopentane; Octadecenoate (n-C18:1); Cyanate; D-Galactonate; Glycine betaine; Sulfite; L-Ascorbate; Beta-Alanine; Myo-Inositol hexakisphosphate; Phosphonate; Hexanoate (n-C6:0); L-Lyxose; N-Acetylmuramate; Decanoate (n-C10:0); D-Allose; Octanoate (n-C8:0); L-Xylulose; GDP; GTP; D-Fructuronate; Methane; Flavin adenine dinucleotide oxidized; Fe(III)dicitrate; Fe(III)hydroxamate; Ferrichrome; Fe-enterobactin; Generic ferrioxamine-Fe-III; Cobinamide; Aerobactin; Coprogen; Adenosylcobalamin; Propionate (n-C3:0); Nitric oxide; Methanol; Protoheme; Methanesulfonate; 2',3'-Cyclic AMP; 2',3'-Cyclic GMP; 2',3'-Cyclic UMP; 3 AMP; Guanosine 3 phosphate; 3 UMP; (R)-Glycerate; (enterobacterial common antigen)x4 core oligosaccharide lipid A; Mercury charged 2; Sulfoacetate; Butanesulfonate; Ethanesulfonate; IMP; Cadmium; Fe(III)hydoxamate, unloaded; 2,3-diaminopropionate.

Boundary reactions, extracellular space, leaves the system: Enterochelin; Ferrichrome minus Fe(III); Cys Gly; N,N'-diacetylchitobiose; GMP; Hydrogen peroxide; UMP; Pyridoxamine; Fructoselysine; Phosphoethanolamine KDO(2)-lipid (A); Hepta-acylated core oligosaccharide lipid A (E. coli); D-Alanine; Hexadecanoate (n-C16:0); D-Glucarate; D-Mannitol; L-Asparagine; Nitrite; Dodecanoate (n-C12:0); Alpha-D-Ribose 5-phosphate; Glycerol 2-phosphate; Maltose; (R)-Pantothenate; Citrate; Myo-Inositol; L-Threonine; Uridine; Hepta-acylated KDO(2)-lipid (A); CMP; Maltohexaose; Cytosine; Ethanol; L-Histidine; Dimethyl sulfoxide; (S)-Propane-1,2-diol; Phenylpropanoate; N-Acetyl-D-glucosamine 1-phosphate; Galactitol; D-Glucuronate 1-phosphate; L-Threonine O-3-phosphate; Pyridoxine; Guanosine; Orotate; Beta D-Galactose; DUMP; Superoxide anion; Alpha-D-Galactose 1-phosphate; DCMP; 2',3'-Cyclic CMP; 3 CMP; Shikimate; Silver; D-Cysteine; O-Acetyl-L-serine; Cu+; Aerobactin minus Fe3; Dopamine; L-alanine-D-glutamate-meso-2,6-diaminoheptanedioate-D-alanine; L-alanine-D-glutamate-meso-2,6-diaminoheptanedioate; N-Acetyl-D-glucosamine(anhydrous)N-Acetylmuramic acid; Formaldehyde; Sn-Glycero-3-phosphoethanolamine; Phenylacetaldehyde; Sulfur dioxide; Dimethyl sulfide; N-Acetyl-D-galactosamine 1-phosphate; Hydrogen cyanide; Phosphotyrosine; UDP-N-acetyl-D-glucosamine; UDP-N-acetyl-D-galactosamine; UDPglucose; UDPgalactose; UDP-D-glucuronate; 1,4-alpha-D-glucan; O-Phospho-L-serine; Arsenite; Thiocyanate; Ferric 2,3-dihydroxybenzoylserine; Ferroxamine minus Fe(3); Sn-Glycero-3-phosphocholine; Glycerophosphoglycerol; Sn-Glycero-3-phospho-1-inositol; Glycerophosphoserine; Phenethylamine; 3,4-Dihydroxyphenylacetaldehyde; Xanthosine 5'-phosphate; DAMP; DIMP C10H12N4O7P; Isethionic acid; DGMP; 4-Hydroxyphenylacetaldehyde; 2(alpha-D-Mannosyl)-D-glycerate; L-methionine-R-sulfoxide; 3-(3-hydroxy-phenyl)propionate; D-Mannose 6-phosphate; Thiosulfate; Nitrous oxide; Maltotetraose; Lipoate; Pyridoxal; D-Glucose 1-phosphate; D-Alanyl-D-alanine; DTMP; L-Prolinylglycine; (R)-Propane-1,2-diol; Urate; Coprogen unloaded (no Fe(III)); D-tartrate; D-Carnitine; Psicoselysine; L-Galactonate; 5-Dehydro-D-gluconate; Propanal; L-alanine-D-glutamate; L-alanine-L-glutamate; Tetracycline; Minocycline; Doxorubicin; Fusidic acid; Chloramphenicol; Novobiocin; Rifampin; Quinate; 3-Hydroxypropanoate; 5-Methylthio-D-ribose; Arbutin; D-Xylonate; (2R,4S)-2-methyl-2,3,3,4-tetrahydroxytetrahydrofuran; 2,3-Dihydroxypropane-1-sulfonate; Cesium ion; Methylphosphonic acid; Sulphoquinovose; 4-aminobenzoyl-glutamate; 1-O-methyl-Beta-D-glucuronate; 2 Deoxy D glucose; Nitrogen; Benzoate; Phenol; Raffinose; Cis-Aconitate; 2-Oxobutanoate; 2 Hydroxybutyrate; Glyoxylate; Glycogen; D-Arabitol; Xylitol; L Sorbose; 5-Aminopentanoate; Malonate; D-Malate.

Boundary reactions, extracellular space, both ways: Phosphate; H+; Fe3+; Manganese; Fe2+; D-Glucose; Zinc; Magnesium; Calcium; Nickel; Copper; Co2+; Selenate; H2O; Ammonium; Molybdate; Sulfate; Potassium; Sodium; O2; Chloride; Tungstate; Selenite.